One subsystem of Lactobacillus parabrevis ATCC 53295 (Tjmoutinho/Lactobacillus), a genome-scale metabolic model of Levilactobacillus parabrevis ATCC 53295: 13 reactions and 2 genes.
The model file names no subsystems; reactions are grouped by the subsystem or pathway that their identifiers have in BiGG, VMH, KEGG or MetaCyc, so a group may be only a fragment of its pathway.

1. (S)-3-Hydroxyhexadecanoyl-CoA:NAD+ oxidoreductase, EC 1.1.1.211, 1.1.1.35
   NAD + (S)-3-Hydroxyhexadecanoyl-CoA <=> NADH + H+ + 3-Oxopalmitoyl-CoA  (cytosol)
   Genes: 1267003_._4_._peg_._1688 or 1267003_._4_._peg_._1688

2. myristoyl-CoA:acetylCoA C-myristoyltransferase, EC 2.3.1.155, 2.3.1.16
   Acetyl-CoA + Myristoyl-CoA <=> CoA + 3-Oxopalmitoyl-CoA  (cytosol)
   Genes: 1267003_._4_._peg_._2189

3. Hexanoyl-CoA:acetyl-CoA C-acyltransferase, EC 2.3.1.16
   Acetyl-CoA + Hexanoyl-CoA <=> CoA + 3-Oxooctanoyl-CoA  (cytosol)
   Genes: 1267003_._4_._peg_._2189

4. (S)-Hydroxyoctanoyl-CoA:NAD+ oxidoreductase, EC 1.1.1.211, 1.1.1.35
   NAD + (S)-Hydroxyoctanoyl-CoA <=> NADH + H+ + 3-Oxooctanoyl-CoA  (cytosol)
   Genes: 1267003_._4_._peg_._1688 or 1267003_._4_._peg_._1688

5. (S)-3-Hydroxytetradecanoyl-CoA:NAD+ oxidoreductase, EC 1.1.1.211, 1.1.1.35
   NAD + (S)-3-Hydroxytetradecanoyl-CoA <=> NADH + H+ + 3-Oxotetradecanoyl-CoA  (cytosol)
   Genes: 1267003_._4_._peg_._1688 or 1267003_._4_._peg_._1688

6. Lauroyl-CoA:acetyl-CoA C-acyltransferase, EC 2.3.1.16
   Acetyl-CoA + Lauroyl-CoA <=> CoA + 3-Oxotetradecanoyl-CoA  (cytosol)
   Genes: 1267003_._4_._peg_._2189

7. (S)-Hydroxydecanoyl-CoA:NAD+ oxidoreductase, EC 1.1.1.211, 1.1.1.35
   NAD + (S)-Hydroxydecanoyl-CoA <=> NADH + H+ + 3-Oxodecanoyl-CoA  (cytosol)
   Genes: 1267003_._4_._peg_._1688 or 1267003_._4_._peg_._1688

8. Octanoyl-CoA:acetyl-CoA C-acyltransferase, EC 2.3.1.16
   Acetyl-CoA + Octanoyl-CoA <=> CoA + 3-Oxodecanoyl-CoA  (cytosol)
   Genes: 1267003_._4_._peg_._2189

9. Decanoyl-CoA:acetyl-CoA C-acyltransferase, EC 2.3.1.16
   Acetyl-CoA + Decanoyl-CoA <=> CoA + 3-Oxododecanoyl-CoA  (cytosol)
   Genes: 1267003_._4_._peg_._2189

10. (S)-3-Hydroxydodecanoyl-CoA:NAD+ oxidoreductase, EC 1.1.1.211, 1.1.1.35
   NAD + (S)-3-Hydroxydodecanoyl-CoA <=> NADH + H+ + 3-Oxododecanoyl-CoA  (cytosol)
   Genes: 1267003_._4_._peg_._1688 or 1267003_._4_._peg_._1688

11. (3S)-3-Hydroxyacyl-CoA:NAD+ oxidoreductase, EC 1.1.1.-, 1.1.1.211, 1.1.1.35
   NAD + (S)-3-Hydroxyacyl-CoA <=> NADH + H+ + 3-Oxoacyl-CoA  (cytosol)
   Genes: 1267003_._4_._peg_._1688

12. (S)-Hydroxyhexanoyl-CoA:NAD+ oxidoreductase, EC 1.1.1.211, 1.1.1.35
   NAD + (S)-Hydroxyhexanoyl-CoA <=> NADH + H+ + 3-Oxohexanoyl-CoA  (cytosol)
   Genes: 1267003_._4_._peg_._1688 or 1267003_._4_._peg_._1688

13. butanoyl-CoA:acetyl-CoA C-butanoyltransferase, EC 2.3.1.16, 2.3.1.9
   Acetyl-CoA + Butyryl-CoA <=> CoA + 3-Oxohexanoyl-CoA  (cytosol)
   Genes: 1267003_._4_._peg_._2189 or 1267003_._4_._peg_._2189

Genes: 1267003_._4_._peg_._1688, 1267003_._4_._peg_._2189

Subsystem: Fatty acid elongation